iYO844 (felipeg210303/GEMcompare): Cysteine Metabolism
Organism: an organism or community that the file does not name
6 reactions and 6 genes.
The model file names no subsystems; reactions are grouped by the subsystem or pathway that their identifiers have in BiGG, VMH, KEGG or MetaCyc, so a group may be only a fragment of its pathway.

1. phosphoadenylyl-sulfate reductase (thioredoxin) (PAPSR), EC 1.8.4.8
   paps + trdrd -> 2 h + pap + so3 + trdox  (cytoplasm)
   Genes: BG11930

2. cysteine synthase (Thiosulfate) (AHSERL4), EC 2.5.1.47, 2.5.1.49, 4.2.99.8
   acser + trdrd + tsul <-> ac + cys-L + h + so3 + trdox  (cytoplasm)
   Genes: BG10136

3. sulfite reductase (NADPH2) (SULR), EC 1.8.1.2
   3 h2o + h2s + 3 nadp <-> 4 h + 3 nadph + so3  (cytoplasm)
   Genes: BG14099 or BG14100

4. serine O-acetyltransferase (SERAT), EC 2.3.1.30
   accoa + ser-L <-> acser + coa  (cytoplasm)
   Genes: BG10155

5. cysteine synthase (CYSS), EC 2.5.1.47, 2.5.1.65
   acser + h2s -> ac + cys-L  (cytoplasm)
   Genes: BG10136

6. O-acetyl-L-serine sulfhydrylase (SLCYSS), EC 2.5.1.47
   acser + tsul -> ac + slcys  (cytoplasm)
   Genes: BG10136 or BG13162